One subsystem of purine metabolism (elixir2026-project22/automatic_layout_following_our_rules), a genome-scale metabolic model of an organism or community that the file does not name: 5 reactions.

1. BR22769, EC 2.4.2.12, 2.4.99.26, 2.7.4.3, 3.1.11.5, 3.1.15.1, 3.1.3.1, 3.1.3.10, 3.1.3.2, 3.1.3.25, 3.1.3.26, 3.1.3.41, 3.1.3.48, 3.1.3.49, 3.1.3.5, 3.1.3.8, 3.1.4.12, 3.1.4.16, 3.1.4.37, 3.4.21.53, 3.4.24.56, 3.4.25.2, 3.6.1.1, 3.6.1.10, 3.6.1.15, 3.6.1.25, 3.6.1.28, 3.6.1.42, 3.6.1.45, 3.6.1.5, 3.6.1.6, 3.6.1.9, 3.6.4.10, 3.6.4.6, 3.6.4.7, 3.6.5.3, 3.6.5.4, 3.6.5.5, 3.6.5.6, 5.6.1.1, 5.6.1.10, 5.6.1.5, 5.6.2.2, 5.6.2.3, 5.6.2.4, 5.6.2.5, 5.6.2.6, 5.6.2.7, 6.3.2.6, 7.1.2.1, 7.1.2.2, 7.2.2.1, 7.2.2.10, 7.2.2.13, 7.2.2.6, 7.3.2.7, 7.4.2.10, 7.4.2.3, 7.4.2.4, 7.4.2.5, 7.4.2.8, 7.5.2.1, 7.6.2.1, 7.6.2.2, 7.6.2.9
   H2O + ATP ⇌ phosphate + ADP  (default)
   KEGG R00086

2. BS401104, EC 3.1.3.1, 3.1.3.104, 3.1.3.2, 3.1.3.25, 3.1.3.5, 3.1.3.6, 3.1.3.89, 3.6.1.11
   H2O + GMP ⇌ phosphate + guanosine  (default)
   KEGG R01227

3. BS383410, EC 3.1.3.104, 3.1.3.5
   H2O + XMP ⇌ phosphate + Xanthosine  (default)
   KEGG R02719

4. NODE_4480, EC 3.1.3.5
   IMP + phosphate ⇌ Inosine  (default)

5. BS399878, EC 3.1.3.1, 3.1.3.10, 3.1.3.102, 3.1.3.104, 3.1.3.2, 3.1.3.26, 3.1.3.5, 3.1.3.6, 3.1.3.8, 3.1.3.89, 3.1.3.99, 3.6.1.11, 3.6.1.22, 3.6.1.45, 3.6.1.5, 3.6.1.9, 5.6.1.7
   H2O + AMP ⇌ phosphate + adenosine  (default)
   KEGG R00183

Subsystem: EC 3.1.3.5 5'-nucleotidase